Path2Models BMID000000142827: Valine, leucine and isoleucine degradation
Organism: Helicobacter pylori (strain SouthAfrica7)
9 reactions and 12 genes.
The model assigns no subsystems; reactions are grouped by the KEGG pathway of their KEGG reaction, so a group may be only a fragment of its pathway. Arrows are two-way because the pipeline did not curate directions.

1. succinyl-CoA:acetoacetate CoA-transferase, EC 2.8.3.5
   acetoacetate + succinyl-CoA(5-) <-> acetoacetyl-CoA(4-) + succinate(2-)  (intracellular)
   Genes: HPSA_03275 or HPSA_03280

2. Acetyl-CoA:acetyl-CoA C-acetyltransferase, EC 2.3.1.16, 2.3.1.9
   CoA + acetoacetyl-CoA(4-) <-> 2 acetyl-CoA(4-)  (intracellular)
   Genes: HPSA_03270

3. L-Isoleucine:oxygen oxidoreductase (deaminating), EC 1.4.3.2
   H2O + L-isoleucine zwitterion + dioxygen <-> NH4(+) + hydrogen peroxide + (S)-3-methyl-2-oxovalerate  (intracellular)
   Genes: HPSA_06965

4. L-Isoleucine:2-oxoglutarate aminotransferase, EC 2.6.1.42, 2.6.1.67
   2-oxoglutarate + L-isoleucine zwitterion <-> (S)-3-methyl-2-oxovalerate + L-glutamate  (intracellular)
   Genes: HPSA_06965

5. L-Valine:2-oxoglutarate aminotransferase, EC 2.6.1.42, 2.6.1.6
   3-methyl-2-oxobutanoate + L-glutamate <-> L-valine zwitterion + 2-oxoglutarate  (intracellular)
   Genes: HPSA_06965

6. L-Leucine:2-oxoglutarate aminotransferase, EC 2.6.1.42, 2.6.1.6, 2.6.1.67
   4-methyl-2-oxopentanoate + L-glutamate <-> L-leucine zwitterion + 2-oxoglutarate  (intracellular)
   Genes: HPSA_06965

7. L-leucine:NAD+ oxidoreductase (deaminating), EC 1.4.1.9
   H(+) + NADH(2-) + NH4(+) + 4-methyl-2-oxopentanoate <-> L-leucine zwitterion + H2O + NAD(+)  (intracellular)
   Genes: HPSA_06965

8. L-Valine:NAD+ oxidoreductase(deaminating), EC 1.4.1.23, 1.4.1.9
   H(+) + NADH(2-) + NH4(+) + 3-methyl-2-oxobutanoate <-> L-valine zwitterion + H2O + NAD(+)  (intracellular)
   Genes: HPSA_06965

9. enzyme N6-(dihydrolipoyl)lysine:NAD+ oxidoreductase, EC 1.8.1.4
   H(+) + NADH(2-) + Enzyme N6-(lipoyl)lysine <-> dihydrolipoylprotein + NAD(+)  (intracellular)
   Genes: HPSA_02735 or HPSA_02740 or HPSA_02745 or HPSA_02750 or HPSA_05390 or HPSA_05395 or HPSA_05400 or HPSA_05405

Genes: HPSA_03270, HPSA_03275, HPSA_03280, HPSA_06965, HPSA_02735, HPSA_02740, HPSA_02745, HPSA_02750, HPSA_05390, HPSA_05395, HPSA_05400, HPSA_05405